One subsystem of The Consensus Genome-Scale Metabolic Model of Yeast (kaistsystemsbiology/MEResource), a genome-scale metabolic model of Saccharomyces cerevisiae S288C: 6 reactions and 8 genes.
The model file names no subsystems; reactions are grouped by the subsystem or pathway that their identifiers have in BiGG, VMH, KEGG or MetaCyc, so a group may be only a fragment of its pathway.

- aminoacetone + H2O + oxygen → ammonium + hydrogen peroxide + methylglyoxal in the cytoplasm. Aminoacetone:oxygen oxidoreductase(deaminating)(flavin-containing), no gene assigned. PMID 3086094.
- H+ + methylglyoxal + NADPH → (S)-lactaldehyde + NADP(+) in the cytoplasm. L-lactaldehyde:NADP+ 1-oxidoreductase (EC 1.1.1.-, 1.1.1.21, 1.1.1.265, 1.1.1.283), encoded by GRE3 [YHR104W] or GRE2 [YOL151W]. PMID 12722185.
- glutathione + methylglyoxal → (R)-S-lactoylglutathione in the cytoplasm. lactoylglutathione lyase (EC 4.4.1.5), encoded by GLO1 [YML004C].
- (R)-S-lactoylglutathione + H2O → (R)-lactate + glutathione + H+ in the cytoplasm. hydroxyacylglutathione hydrolase (EC 3.1.2.6), encoded by GLO2 [YDR272W].
- (R)-lactate + H+ ⇌ H2O + methylglyoxal in the cytoplasm. (R)-lactate hydro-lyase (EC 4.2.1.130), encoded by HSP31 [YDR533C] or SNO4 [YMR322C] or HSP33 [YOR391C] or HSP32 [YPL280W].
- dihydroxyacetone phosphate → methylglyoxal + phosphate in the cytoplasm. methylglyoxal synthase, no gene assigned.

Subsystem: Methylglyoxal Metabolism